Folate Metabolism in Escherichia coli (genome 562.33282)
Subsystem of BiGGr 562_33282, a genome-scale metabolic model of Escherichia coli (genome 562.33282). It holds 7 reactions and 8 genes.
The model file names no subsystems; reactions are grouped by the subsystem or pathway that their identifiers have in BiGG, VMH, KEGG or MetaCyc, so a group may be only a fragment of its pathway.

reaction | equation | compartment | EC | gene rule | PMID
GCALDD: Glycolaldehyde dehydrogenase | (Z)-1,2-ethenediol + H2O + NAD(1-) => glycolate + 2 hydron + NADH(2-) | cytosol | 1.2.1.21 | MJBJOAOO_02462 | -
MTHFC_1: methenyltetrahydrofolate cyclohydrolase | H2O + (6R)-5,10-methenyltetrahydrofolate <=> (6R)-10-formyltetrahydrofolate(2-) + hydron | cytosol | 1.5.1.15, 3.5.4.9 | MJBJOAOO_03570 | -
FTHFD: formyltetrahydrofolate deformylase | (6R)-10-formyltetrahydrofolate(2-) + H2O => formate + hydron + (6S)-5,6,7,8-tetrahydrofolate(2-) | cytosol | 3.5.1.10 | MJBJOAOO_02309 | -
FTHFLi: formate-tetrahydrofolate ligase | ATP(4-) + formate + (6S)-5,6,7,8-tetrahydrofolate(2-) => (6R)-10-formyltetrahydrofolate(2-) + ADP(3-) + phosphate | cytosol | 6.3.4.3 | - | -
GLYCL: Glycine Cleavage System | glycine + NAD(1-) + (6S)-5,6,7,8-tetrahydrofolate(2-) => CO2 + (6R)-5,10-methylenetetrahydrofolate(2-) + NADH(2-) + ammonium | cytosol | 1.4.4.2, 1.8.1.4, 2.1.2.10 | MJBJOAOO_00869 and MJBJOAOO_00870 and MJBJOAOO_03970 and MJBJOAOO_00868 | -
MTHFD: methylenetetrahydrofolate dehydrogenase (NADP) | (6R)-5,10-methylenetetrahydrofolate(2-) + NADP(3-) <=> (6R)-5,10-methenyltetrahydrofolate + NADPH(4-) | cytosol | 1.5.1.5 | MJBJOAOO_03570 | -
THFAT: Aminomethyltransferase | H2O + (6R)-5,10-methenyltetrahydrofolate => (6S)-5-formyltetrahydrofolate(2-) + hydron | cytosol | 2.1.2.10 | MJBJOAOO_01188 | -